Path2Models BMID000000140745: Glutathione metabolism
Organism: Vibrio cholerae serotype O1 (strain MJ-1236)
13 reactions and 14 genes.
The model assigns no subsystems; reactions are grouped by the KEGG pathway of their KEGG reaction, so a group may be only a fragment of its pathway. Arrows are two-way because the pipeline did not curate directions.

- H(+) + 6-O-phosphono-D-glucono-1,5-lactone + NADPH <-> NADP(+) + beta-D-glucose 6-phosphate(2-) in the intracellular. D-glucose-6-phosphate:NADP+ 1-oxidoreductase (EC 1.1.1.49), encoded by VCD_000435.
- CO(2) + D-ribulose 5-phosphate(2-) + NADPH <-> 6-phosphonatooxy-D-gluconate + NADP(+) in the intracellular. 6-phospho-D-gluconate:NADP+ 2-oxidoreductase (decarboxylating) (EC 1.1.1.-, 1.1.1.44), encoded by VCD_000433.
- CO(2) + 2-oxoglutarate + NADPH <-> NADP(+) + isocitrate(3-) in the intracellular. Isocitrate:NADP+ oxidoreductase (decarboxylating) (EC 1.1.1.42), encoded by VCD_003201.
- H(+) + glutathione disulfide(2-) + NADPH <-> NADP(+) + 2 glutathione in the intracellular. glutathione:NADP+ oxidoreductase (EC 1.6.4.2, 1.8.1.7), encoded by VCD_001427.
- H(+) + glutathione + ADP + phosphate <-> glycine + ATP + L-gamma-glutamyl-L-cysteinate(1-) in the intracellular. gamma-L-glutamyl-L-cysteine:glycine ligase (ADP-forming) (EC 6.3.2.3), encoded by VCD_001138.
- H(+) + L-gamma-glutamyl-L-cysteinate(1-) + ADP + phosphate <-> ATP + L-cysteine zwitterion + L-glutamate in the intracellular. L-glutamate:L-cysteine gamma-ligase (ADP-forming) (EC 6.3.2.2), encoded by VCD_001050.
- H2O + L-cysteinylglycine <-> glycine + L-cysteine zwitterion in the intracellular. L-cysteinylglycine dipeptidase (EC 3.4.11.1, 3.4.11.2, 3.4.11.23, 3.4.13.-, 3.4.13.18, 3.4.13.3), encoded by VCD_002880 or VCD_001856 or VCD_003571 or VCD_002062.
- H2O + R-S-Cysteinylglycine <-> S-alkyl-L-cysteine + glycine in the intracellular. R04951 (EC 3.4.11.1, 3.4.11.2, 3.4.11.23, 3.4.13.-), encoded by VCD_002880 or VCD_001856 or VCD_003571 or VCD_002062.
- H2O + R-S-Glutathione <-> H(+) + R-S-Cysteinylglycine + L-glutamate in the intracellular. (5-Glutamyl)-peptide:amino-acid 5-glutamyltransferase (EC 2.3.2.2), encoded by VCD_000770 or VCD_001421.
- H2O + glutathione <-> L-cysteinylglycine + L-glutamate in the intracellular. glutathione gamma-glutamylaminopeptidase (EC 2.3.2.2, 3.4.11.4, 3.4.19.13), encoded by VCD_000770 or VCD_001421.
- H(+) + an L-amino acid + glutathione <-> 5-L-glutamyl amino acid + L-cysteinylglycine in the intracellular. glutathione:L-amino-acid 5-glutamyltransferase (EC 2.3.2.2), encoded by VCD_000770 or VCD_001421.
- hexyl group + R-S-Glutathione <-> glutathione + RX in the intracellular. RX:glutathione R-transferase (EC 2.5.1.18), encoded by VCD_000733.
- H(+) + L-ornithinium(1+) <-> putrescine + CO(2) in the intracellular. L-ornithine carboxy-lyase (putrescine-forming) (EC 4.1.1.17), encoded by VCD_000277.